lactose and galactose degradation I in an organism or community that the file does not name
Subsystem of output (mishakula-group/BioEMMA_article), a genome-scale metabolic model of an organism or community that the file does not name. It holds 3 reactions and 8 genes.

1. ATP:D-tagatose-6-phosphate 1-phosphotransferase (rxn02314_c0), EC 2.7.1.11
   ATP + D-Tagatose 6-phosphate => H+ + ADP + D-Tagatose 1,6-biphosphate  (cytosol)
   Genes: GJPNBCKF_00265 or GJPNBCKF_02647 or GJPNBCKF_03217
   KEGG R03236; MetaNetX MNXR102509

2. D-tagatose 1,6-bisphosphate D-glyceraldehyde-3-phosphate-lyase (glycerone-phosphate-forming) (rxn00787_c0), EC 4.1.2.40
   D-Tagatose 1,6-biphosphate <=> Glycerone-phosphate + Glyceraldehyde3-phosphate  (cytosol)
   Genes: (GJPNBCKF_01939 or GJPNBCKF_02573) and (GJPNBCKF_01944 or GJPNBCKF_02574)
   KEGG R01069; MetaNetX MNXR104798

3. Lactose 6-phosphate 6-phosphogalactohydrolase (rxn02332_c0), EC 3.2.1.85
   H2O + Lactose-6-phosphate => beta-D-Glucose + 6-Phospho-D-galactose  (cytosol)
   Genes: GJPNBCKF_00766
   KEGG R03256, R06110; MetaNetX MNXR108051